One subsystem of trp_ana (SBRG/MetPath), a genome-scale metabolic model of Escherichia coli str. K-12 substr. MG1655: 6 reactions.

Boundary reactions, cytosol, leaves the system: P-Cresol; 5'-deoxyribose; Aminoacetaldehyde; S-Adenosyl-4-methylthio-2-oxobutanoate; (2R,4S)-2-methyl-2,3,3,4-tetrahydroxytetrahydrofuran; Oxamate.

Subsystem: Intracellular demand